One subsystem of 1886.0 (lanl/friendlyNets), a genome-scale metabolic model of Streptomyces albidoflavus: 13 reactions and 12 genes.
The model file names no subsystems; reactions are grouped by the subsystem or pathway that their identifiers have in BiGG, VMH, KEGG or MetaCyc, so a group may be only a fragment of its pathway.

reaction | equation | compartment | EC | gene rule | PMID
N-acetylmuramate 6-phosphate hydro-lyase (N-acetyl-D-glucosamine 6-phosphate forming) | MurNAc 6-phosphate + H2O <-> D-Lactate + H+ + N-Acetyl-D-glucosamine 6-phosphate | cytosol | 4.2.1.126 | QXQ26426.1 | -
N-Acetyl-D-glucosamine-6-phosphate amidohydrolase | N-Acetyl-D-glucosamine 6-phosphate + H2O <-> Acetate + D-Glucosamine phosphate | cytosol | 3.5.1.25 | QXQ26403.1 | -
D-glucosamine-6-phosphate aminohydrolase (ketol isomerizing) | H2O + D-Glucosamine phosphate -> NH3 + D-fructose-6-phosphate | cytosol | 3.5.99.6 | QXQ27144.1 or QXQ26408.1 | -
D-Glucosamine 1-phosphate 1,6-phosphomutase | D-Glucosamine1-phosphate <-> D-Glucosamine phosphate | cytosol | 5.4.2.10 | QXQ25184.1 | -
phosphoenolpyruvate:N-acetyl-D-mannosamine C-(1-carboxyvinyl)transferase (phosphate-hydrolysing, 2-carboxy-2-oxoethyl-forming) | N-Acetyl-D-mannosamine + H2O + Phosphoenolpyruvate -> Neu5Ac + Phosphate | cytosol | 2.5.1.56, 4.1.3.19 | QXQ25006.1 | -
ATP:N-acyl-D-mannosamine 6-phosphotransferase | ATP + N-Acetyl-D-mannosamine -> N-Acetylmannosamine 6-phosphate + ADP + H+ | cytosol | 2.7.1.60 | QXQ27885.1 | -
UDP-N-acetylmuramate:NADP+ oxidoreductase | NADP + UDP-MurNAc <-> UDP-N-acetylglucosamine enolpyruvate + NADPH + H+ | cytosol | 1.1.1.158, 1.3.1.98 | QXQ25243.1 | -
chitobiose N-acetylglucosaminohydrolase | Chitobiose + H2O -> 2 N-Acetyl-D-glucosamine | cytosol | 3.2.1.52 | QXQ27143.1 | -
Acetyl-CoA:D-glucosamine-1-phosphate N-acetyltransferase | D-Glucosamine1-phosphate + Acetyl-CoA -> N-Acetyl-D-glucosamine1-phosphate + CoA + H+ | cytosol | 2.3.1.157 | QXQ26718.1 and QXQ26718.1 | -
UTP:N-acetyl-alpha-D-glucosamine-1-phosphate uridylyltransferase | UTP + N-Acetyl-D-glucosamine1-phosphate -> PPi + UDP-N-acetylglucosamine | cytosol | 2.7.7.23 | QXQ26718.1 and QXQ26718.1 | -
Phosphoenolpyruvate:UDP-N-acetyl-D-glucosamine 1-carboxyvinyl-transferase | UDP-N-acetylglucosamine + Phosphoenolpyruvate -> Phosphate + UDP-N-acetylglucosamine enolpyruvate | cytosol | 2.5.1.7 | QXQ27875.1 or QXQ26909.1 | -
UDP-N-acetyl-D-glucosamine 4-epimerase | UDP-N-acetylglucosamine -> UDP-N-acetyl-D-galactosamine | cytosol | 5.1.3.2, 5.1.3.7 | - | -
UDP-N-acetyl-D-glucosamine 2-epimerase | UDP-N-acetylglucosamine -> UDP-N-acetyl-D-mannosamine | cytosol | 5.1.3.14 | - | -

Subsystem: Amino sugar and nucleotide sugar metabolism